SRR9274842.asm1 (Gibbons-Lab/2021_microbiome_course_data): Mannan Metabolism
Organism: an organism or community that the file does not name
7 reactions and 1 gene.
The model file names no subsystems; reactions are grouped by the subsystem or pathway that their identifiers have in BiGG, VMH, KEGG or MetaCyc, so a group may be only a fragment of its pathway.

reaction | equation | compartment | EC | gene rule | PMID
GALMAN4: Hydrolysis of galactomannan | Galactomannan(n=4 repeat units mannose, alpha-1,4 man) + 3 H2O => D-Galactose + 3 D-Mannose | cytosol | - | k141_511_22 | -
GALMAN6: Hydrolysis of galactomannan | Galactomannan(n=6 repeat units mannose, alpha-1,4 man) + 5 H2O => 2 D-Galactose + 4 D-Mannose | cytosol | - | k141_511_22 | -
GLCMAN4: Hydrolysis of glucomannan | Glucomannan (n=4 repeat units, glc beta-1,4 man) + 3 H2O => D-Glucose + 3 D-Mannose | cytosol | - | k141_511_22 | -
GLCMAN6: Hydrolysis of glucomannan | Glucomannan (n=6 repeat units, glc beta-1,4 man) + 5 H2O => 2 D-Glucose + 4 D-Mannose | cytosol | - | k141_511_22 | -
MANA3: Mannase | H2O + Mannotetraose => D-Mannose + Mannotriose (beta-1,4) | cytosol | - | k141_511_22 | -
MANA2: Mannase | H2O + Mannotriose (beta-1,4) => D-Mannose + Mannobiose (beta-1,4) | cytosol | - | k141_511_22 | -
MANA1: Mannase | H2O + Mannobiose (beta-1,4) => 2 D-Mannose | cytosol | - | k141_511_22 | -